De Novo Triacylglycerol Biosynthesis TG(20:2(11Z,14Z)/20:3(5Z,8Z,11Z)/22:1(13Z)) (SMP0076492, PW077508)

Organism: Bos taurus
Category: Metabolic

Summary:
A triglyceride (TG, triacylglycerol, TAG, or triacylglyceride) is an ester derived from glycerol and three fatty acids. Triglycerides are the main constituents of body fat in humans and other animals, as well as vegetable fat. They are also present in the blood to enable the bidirectional transference of adipose fat and blood glucose from the liver, and are a major component of human skin oils (Wikipedia). De novo biosynthesis of triglycerides is also known as the phosphatidic acid pathway, and it is mainly associated with the liver and adipose tissue. All membrane-localized enzymes are coloured dark green in the image. First, dihydroxyacetone phosphate (or glycerone phosphate) from glycolysis is used by the cytosolic enzyme glycerol-3-phosphate dehydrogenase [NAD(+)] to synthesize sn-glycerol 3-phosphate. Second, the mitochondrial outer membrane enzyme glycerol-3-phosphate acyltransferase esterifies an acyl-group to the sn-1 position of sn-glycerol 3-phosphate to form 1-acyl-sn-glycerol 3-phosphate (lysophosphatidic acid or LPA). The next three steps are localized to the endoplasmic reticulum membrane. The enzyme 1-acyl-sn-glycerol-3-phosphate acyltransferase converts LPA into phosphatidic acid (1,2-diacyl-sn-glycerol 3-phosphate) by esterifying an acyl-group to the sn-2 position of the glycerol backbone. Next, magnesium-dependent phosphatidate phosphatase catalyzes the conversion of phosphatidic acid into diacylglycerol. Last, the enzyme diacylglycerol O-acyltransferase synthesizes triacylglycerol from diacylglycerol and a fatty acyl-CoA.

Proteins:
Glycerol-3-phosphate dehydrogenase [NAD(+)], cytoplasmic (GPD1, Q5EA88); Dihydroxyacetone phosphate acyltransferase (GNPAT, A4IF87); Lipin 1 (LPIN1, E1BPE8); Diacylglycerol O-acyltransferase 1 (DGAT1, Q8MK44); 1-acyl-sn-glycerol-3-phosphate acyltransferase alpha (AGPAT1, Q95JH2)

Metabolites:
Coenzyme A; DG(20:2(11Z,14Z)/20:3(5Z,8Z,11Z)/0:0); Dihydroxyacetone phosphate; Eicosadienoyl-CoA; Erucoyl-CoA; Glycerol 3-phosphate; Hydrogen Ion; LPA(20:2(11Z,14Z)/0:0); Meadoyl-CoA; NAD; NADH; PA(20:2(11Z,14Z)/20:3(5Z,8Z,11Z)); Phosphate; TG(20:2(11Z,14Z)/20:3(5Z,8Z,11Z)/22:1(13Z)); Water

Reactions and transport:
1. NADH + Dihydroxyacetone phosphate + Hydrogen Ion => NAD + Glycerol 3-phosphate; catalyst: Glycerol-3-phosphate dehydrogenase [NAD(+)], cytoplasmic (GPD1)
2. Eicosadienoyl-CoA + Glycerol 3-phosphate => Coenzyme A + LPA(20:2(11Z,14Z)/0:0); catalyst: Dihydroxyacetone phosphate acyltransferase (GNPAT)
3. Transport: LPA(20:2(11Z,14Z)/0:0) [Mitochondrial Outer Membrane] => LPA(20:2(11Z,14Z)/0:0) [Endoplasmic Reticulum Membrane]
4. Meadoyl-CoA + LPA(20:2(11Z,14Z)/0:0) => Coenzyme A + PA(20:2(11Z,14Z)/20:3(5Z,8Z,11Z)); catalyst: 1-acyl-sn-glycerol-3-phosphate acyltransferase alpha (AGPAT1)
5. Water + PA(20:2(11Z,14Z)/20:3(5Z,8Z,11Z)) => DG(20:2(11Z,14Z)/20:3(5Z,8Z,11Z)/0:0) + Phosphate; catalyst: Lipin 1 (LPIN1)
6. DG(20:2(11Z,14Z)/20:3(5Z,8Z,11Z)/0:0) + Erucoyl-CoA => Coenzyme A + TG(20:2(11Z,14Z)/20:3(5Z,8Z,11Z)/22:1(13Z)); catalyst: Diacylglycerol O-acyltransferase 1 (DGAT1)

Linked pathways:
Glycolysis via Dihydroxyacetone phosphate

References:
PMID 8944226